Benzoate degradation in Rhizobium sp. (strain NGR234)
Subsystem of Path2Models BMID000000141777, a genome-scale metabolic model of Rhizobium sp. (strain NGR234). It holds 30 reactions and 69 genes.
The model assigns no subsystems; reactions are grouped by the KEGG pathway of their KEGG reaction, so a group may be only a fragment of its pathway. Arrows are two-way because the pipeline did not curate directions.

1. Acetyl-CoA:acetyl-CoA C-acetyltransferase (MNXR341_i), EC 2.3.1.16, 2.3.1.9
   CoA + acetoacetyl-CoA(4-) <=> 2 acetyl-CoA(4-)  (intracellular)
   Genes: NGR_c01680 or NGR_c05020 or NGR_c29930 or NGR_c32720
   KEGG R00238

2. R05586 (MNXR16213_i), EC 2.3.1.-
   CoA + 3-oxopimeloyl-CoA(5-) <=> acetyl-CoA(4-) + glutaryl-CoA(5-)  (intracellular)
   Genes: NGR_b21070
   KEGG R05586

3. Succinyl-CoA:acetyl-CoA C-acyltransferase (MNXR209_i), EC 2.3.1.-, 2.3.1.16, 2.3.1.174
   CoA + 3-oxoadipyl-CoA(5-) <=> acetyl-CoA(4-) + succinyl-CoA(5-)  (intracellular)
   Genes: NGR_b21430
   KEGG R00829

4. acetaldehyde:NAD+ oxidoreductase (CoA-acetylating) (MNXR353_i), EC 1.2.1.10
   H(+) + NADH(2-) + acetyl-CoA(4-) <=> CoA + acetaldehyde + NAD(+)  (intracellular)
   Genes: MetaCyc_GBYN_6188_MONOMER or MetaCyc_GBYN_4392_MONOMER or MetaCyc_GBYN_4981_MONOMER or MetaCyc_GBYN_5125_MONOMER or MetaCyc_GBYN_612_MONOMER or MetaCyc_GBYN_2139_MONOMER or MetaCyc_GBYN_2534_MONOMER or MetaCyc_GBYN_2606_MONOMER or MetaCyc_GBYN_3279_MONOMER or MetaCyc_GBYN_3288_MONOMER
   KEGG R00228

5. 4-hydroxy-2-oxopentanoate pyruvate-lyase (acetaldehyde-forming) (MNXR2997_i), EC 4.1.3.39
   pyruvate + acetaldehyde <=> 4-hydroxy-2-oxopentanoate  (intracellular)
   Genes: MetaCyc_GBYN_4151_MONOMER or MetaCyc_GBYN_5124_MONOMER or MetaCyc_GBYN_5947_MONOMER
   KEGG R00750

6. R02601 (MNXR3976_i), EC 4.2.1.-, 4.2.1.80
   H2O + 2-Hydroxy-2,4-pentadienoate <=> 4-hydroxy-2-oxopentanoate  (intracellular)
   Genes: MetaCyc_GBYN_4790_MONOMER
   KEGG R02601

7. benzene,NADH:oxygene 1,2-oxidoreductase (MNXR7517_i), EC 1.14.12.3
   H(+) + NADH(2-) + benzene + dioxygen <=> cis-1,2-dihydrobenzene-1,2-diol + NAD(+)  (intracellular)
   Genes: NGR_b07640 or NGR_b16350 or NGR_b17090 or NGR_b17100 or NGR_b23540 or NGR_c04050
   KEGG R03543

8. 4-hydroxybenzoate,NADH:oxygen oxidoreductase (3-hydroxylating) (MNXR14769_i), EC 1.14.13.33
   H2O + 3,4-dihydroxybenzoate + NAD(+) <=> H(+) + NADH(2-) + 4-hydroxybenzoate + dioxygen  (intracellular)
   Genes: NGR_b12590
   KEGG R01296

9. 4-hydroxybenzoate,NADPH:oxygen oxidoreductase (3-hydroxylating) (MNXR230_i), EC 1.14.13.2, 1.14.13.33
   H2O + 3,4-dihydroxybenzoate + NADP(+) <=> H(+) + 4-hydroxybenzoate + dioxygen + NADPH  (intracellular)
   Genes: NGR_b12590 or MetaCyc_GBYN_4953_MONOMER
   KEGG R01298

10. 4-Hydroxybenzoyl-CoA hydrolase (MNXR232_i), EC 3.1.2.23
   H2O + 4-hydroxybenzoyl-CoA(4-) <=> H(+) + CoA + 4-hydroxybenzoate  (intracellular)
   Genes: MetaCyc_GBYN_2777_MONOMER
   KEGG R01301

11. Protocatechuate:oxygen 3,4-oxidoreductase (decyclizing) (MNXR4119_i), EC 1.13.11.3
   2 H(+) + 3-carboxy-cis,cis-muconate(3-) <=> 3,4-dihydroxybenzoate + dioxygen  (intracellular)
   Genes: NGR_b21210 or NGR_b21220 or MetaCyc_GBYN_5485_MONOMER or MetaCyc_GBYN_5812_MONOMER or MetaCyc_GBYN_5813_MONOMER
   KEGG R01631

12. Catechol:oxygen 1,2-oxidoreductase(decyclizing) (MNXR1048_i), EC 1.13.11.1
   2 H(+) + cis,cis-muconate <=> catechol + dioxygen  (intracellular)
   Genes: NGR_b05930 or MetaCyc_GBYN_4287_MONOMER
   KEGG R00817

13. Catechol:oxygen 2,3-oxidoreductase (decyclizing) (MNXR55134_i), EC 1.13.11.2
   H(+) + 2-Hydroxymuconate semialdehyde <=> H(+) + catechol + dioxygen  (intracellular)
   Genes: NGR_b20130 or MetaCyc_GBYN_5705_MONOMER
   KEGG R00816

14. 2,3-dihydroxybenzenesulfonate 2,3-dioxygenase (MNXR60518_i), EC 1.13.11.2
   H2O + 2,3-dihydroxybenzenesulfonate + dioxygen <=> 2 H(+) + (3E)-2-oxohex-3-enedioate + HSO(3)(-)  (intracellular)
   Genes: NGR_b20130 or MetaCyc_GBYN_5705_MONOMER
   KEGG R07795

15. R03966 (MNXR59574_i), EC 5.3.2.-, 5.3.2.6
   (3E)-2-oxohex-3-enedioate <=> (3E)-2-oxohex-3-enedioate  (intracellular)
   Genes: NGR_c18270
   KEGG R03966

16. 4-Oxalocrotonate carboxy-lyase (MNXR59375_i), EC 4.1.1.77
   H(+) + (3E)-2-oxohex-3-enedioate <=> CO(2) + 2-Hydroxy-2,4-pentadienoate  (intracellular)
   Genes: MetaCyc_GBYN_5708_MONOMER
   KEGG R02602

17. 2-hydroxymuconate-semialdehyde formylhydrolase (MNXR55634_i), EC 3.7.1.9
   2-Hydroxymuconate semialdehyde + H2O <=> H(+) + formate + 2-Hydroxy-2,4-pentadienoate  (intracellular)
   KEGG R02604

18. 4-Carboxymuconolactone carboxy-lyase (MNXR228_i), EC 4.1.1.44
   H(+) + 2-(carboxylatomethyl)-5-oxo-2,5-dihydro-2-furoate(2-) <=> CO(2) + 5-oxo-4,5-dihydro-2-furylacetate  (intracellular)
   Genes: NGR_b14440 or NGR_b21230 or MetaCyc_GBYN_5137_MONOMER or MetaCyc_GBYN_5814_MONOMER
   KEGG R03470

19. 4-carboxymethylbut-3-en-4-olide enol-lactonohydrolase (MNXR4008_i), EC 3.1.1.24
   H2O + 5-oxo-4,5-dihydro-2-furylacetate <=> H(+) + 3-oxoadipate  (intracellular)
   Genes: NGR_b01930 or NGR_b21240 or MetaCyc_GBYN_5815_MONOMER
   KEGG R02991

20. 3-oxoadipate:NADP+ oxidoreductase (MNXR7242_i), EC 1.3.1.32
   H(+) + maleylacetate + NADPH <=> NADP(+) + 3-oxoadipate  (intracellular)
   Genes: MetaCyc_GBYN_612_MONOMER
   KEGG R02989

21. (S)-3-Hydroxybutanoyl-CoA:NADP+ oxidoreductase (MNXR5688_i), EC 1.1.1.157, 1.1.1.35
   H(+) + acetoacetyl-CoA(4-) + NADPH <=> (S)-3-hydroxybutanoyl-CoA(4-) + NADP(+)  (intracellular)
   Genes: NGR_c26920 or NGR_c01670 or NGR_c26080
   KEGG R01976

22. (S)-3-Hydroxybutanoyl-CoA hydro-lyase (MNXR1863_i), EC 4.2.1.-, 4.2.1.116, 4.2.1.17, 4.2.1.55
   H2O + crotonoyl-CoA(4-) <=> (S)-3-hydroxybutanoyl-CoA(4-)  (intracellular)
   Genes: NGR_b20860 or NGR_c01670 or NGR_c37150 or MetaCyc_GBYN_4859_MONOMER or MetaCyc_GBYN_490_MONOMER or MetaCyc_GBYN_1023_MONOMER or MetaCyc_GBYN_2601_MONOMER or MetaCyc_GBYN_2602_MONOMER or MetaCyc_GBYN_2606_MONOMER or MetaCyc_GBYN_3287_MONOMER or MetaCyc_GBYN_3699_MONOMER
   KEGG R03026

23. 5-oxo-2,5-dihydrofuran-2-acetate delta3-delat2-isomerase (MNXR3657_i), EC 5.3.3.4
   5-oxo-2,5-dihydro-2-furylacetate <=> 5-oxo-4,5-dihydro-2-furylacetate  (intracellular)
   KEGG R04260, R06990

24. Glutaconyl-1-CoA carboxy-lyase (MNXR8533_i), EC 1.3.8.6, 4.1.1.70
   H(+) + trans-glutaconyl-CoA <=> CO(2) + crotonoyl-CoA(4-)  (intracellular)
   Genes: MetaCyc_GBYN_5028_MONOMER
   KEGG R03028

25. 2-Hydroxymuconate semialdehyde:NAD+ 6-oxidoreductase (MNXR55632_i), EC 1.2.1.-, 1.2.1.32, 1.2.1.85
   2-Hydroxymuconate semialdehyde + H2O + NAD(+) <=> H(+) + NADH(2-) + (3E)-2-oxohex-3-enedioate  (intracellular)
   Genes: MetaCyc_GBYN_5704_MONOMER
   KEGG R02762

26. R04399 (MNXR15665_i), EC 4.2.1.-, 4.2.1.83
   (1E)-4-oxobut-1-ene-1,2,4-tricarboxylate + H2O <=> 2-hydroxy-4-oxobutane-1,2,4-tricarboxylate  (intracellular)
   Genes: NGR_b14820 or NGR_b16280
   KEGG R04399, R04478

27. 4-carboxy-4-hydroxy-2-oxoadipate oxaloacetate-lyase (pyruvate-forming) (MNXR3939_i), EC 4.1.3.17, 4.1.3.-
   pyruvate + oxaloacetate <=> 2-hydroxy-4-oxobutane-1,2,4-tricarboxylate  (intracellular)
   Genes: NGR_b01660 or NGR_b14730 or NGR_b16370
   KEGG R00350

28. 4-hydroxy-4-methyl-2-oxoglutarate pyruvate-lyase (pyruvate-forming) (MNXR7097_i), EC 4.1.3.17
   2 pyruvate <=> 4-hydroxy-4-methyl-2-oxoglutarate(2-)  (intracellular)
   Genes: NGR_b01660 or NGR_b14730 or NGR_b16370
   KEGG R00008

29. 2-Carboxy-2,5-dihydro-5-oxofuran-2-acetate lyase (decyclizing) (MNXR3655_i), EC 5.5.1.2
   H(+) + 3-carboxy-cis,cis-muconate(3-) <=> 2-(carboxylatomethyl)-5-oxo-2,5-dihydro-2-furoate(2-)  (intracellular)
   Genes: NGR_b21200 or MetaCyc_GBYN_5811_MONOMER
   KEGG R03307

30. 2,5-Dihydro-5-oxofuran-2-acetate lyase (decyclizing) (MNXR3656_i), EC 5.5.1.1
   H(+) + cis,cis-muconate <=> 5-oxo-2,5-dihydro-2-furylacetate  (intracellular)
   Genes: MetaCyc_GBYN_2046_MONOMER
   KEGG R03959, R06989